One subsystem of bin76.mdl (vicru93/Community-scale-metabolic-modelling-in-AD), a genome-scale metabolic model of an organism or community that the file does not name: 3 reactions and 14 genes.
The model file names no subsystems; reactions are grouped by the subsystem or pathway that their identifiers have in BiGG, VMH, KEGG or MetaCyc, so a group may be only a fragment of its pathway.

1. Trehalose-6-phosphate phosphohydrolase, EC 3.1.3.12
   H2O + Trehalose 6-phosphate → Phosphate + TRHL  (cytosol)
   Genes: bin76.fa_assembly.RAST.CDS.1572 and bin76.fa_assembly.RAST.CDS.751

2. beta-D-Glucose 1-phosphate 1,6-phosphomutase, EC 5.4.2.6
   beta-D-Glucose 1-phosphate ⇌ beta-D-Glucose 6-phosphate  (cytosol)
   Genes: bin76.fa_assembly.RAST.CDS.258_mRNA and bin76.fa_assembly.RAST.CDS.258

3. cellobiose glucohydrolase, EC 3.2.1.21, 3.2.1.74
   H2O + CELB → 2 D-Glucose  (cytosol)
   Genes: bin76.fa_assembly.RAST.CDS.1504_mRNA and bin76.fa_assembly.RAST.CDS.1559_mRNA and bin76.fa_assembly.RAST.CDS.1559 and bin76.fa_assembly.RAST.CDS.1504 and bin76.fa_assembly.RAST.CDS.894_mRNA and bin76.fa_assembly.RAST.CDS.1162_mRNA and bin76.fa_assembly.RAST.CDS.1558 and bin76.fa_assembly.RAST.CDS.1162 and bin76.fa_assembly.RAST.CDS.894 and bin76.fa_assembly.RAST.CDS.1558_mRNA

Subsystem: Starch and sucrose metabolism